Cardiolipin Biosynthesis CL(18:0/18:1(9Z)/18:1(9Z)/20:4(8Z,11Z,14Z,17Z)) (SMP0099116, PW100139)

Organism: Drosophila melanogaster
Category: Metabolic

Summary:
Cardiolipin (CL) is an important component of the inner mitochondrial membrane where it constitutes about 20% of the total lipid composition. It is essential for the optimal function of numerous enzymes that are involved in mitochondrial energy metabolism (Wikipedia). Cardiolipin biosynthesis occurs mainly in the mitochondria, but there also exists an alternative synthesis route for CDP-diacylglycerol that takes place in the endoplasmic reticulum. This second route may supplement this pathway. All membrane-localized enzymes are coloured dark green in the image. First, dihydroxyacetone phosphate (or glycerone phosphate) from glycolysis is used by the cytosolic enzyme glycerol-3-phosphate dehydrogenase [NAD(+)] to synthesize sn-glycerol 3-phosphate. Second, the mitochondrial outer membrane enzyme glycerol-3-phosphate acyltransferase esterifies an acyl-group to the sn-1 position of sn-glycerol 3-phosphate to form 1-acyl-sn-glycerol 3-phosphate (lysophosphatidic acid or LPA). Third, the enzyme 1-acyl-sn-glycerol-3-phosphate acyltransferase converts LPA into phosphatidic acid (PA or 1,2-diacyl-sn-glycerol 3-phosphate) by esterifying an acyl-group to the sn-2 position of the glycerol backbone. PA is then transferred to the inner mitochondrial membrane to continue cardiolipin synthesis. Fourth, magnesium-dependent phosphatidate cytidylyltransferase catalyzes the conversion of PA into CDP-diacylglycerol. Fifth, CDP-diacylglycerol--glycerol-3-phosphate 3-phosphatidyltransferase synthesizes phosphatidylglycerophosphate (PGP). Sixth, phosphatidylglycerophosphatase and protein-tyrosine phosphatase dephosphorylates PGP to form phosphatidylglycerol (PG). Last, cardiolipin synthase catalyzes the synthesis of cardiolipin by transferring a phosphatidyl group from a second CDP-diacylglycerol to PG. It requires a divalent metal cation cofactor.

Proteins:
Phosphatidate cytidylyltransferase (CdsA-RA, B6IDT4); BcDNA.GH07066 (mino, Q9Y137); 1-acyl-sn-glycerol-3-phosphate acyltransferase (Agpat1, Q9VYJ4); Glycerol-3-phosphate dehydrogenase [NAD(+)], cytoplasmic (Gpdh, Q9VML0); CDP-diacylglycerol--glycerol-3-phosphate 3-phosphatidyltransferase (PL D, Q9VE36); Phosphatidylglycerophosphatase and protein-tyrosine phosphatase 1 (PTPMT1, Q9VCI6); Probable cardiolipin synthase (CMP-forming) (CLS, Q9VBN4)

Metabolites:
CDP-DG(18:0/18:1(9Z)); CDP-DG(18:1(9Z)/20:4(8Z,11Z,14Z,17Z)); CL(18:0/18:1(9Z)/18:1(9Z)/20:4(8Z,11Z,14Z,17Z)); Coenzyme A; Cytidine monophosphate; Cytidine triphosphate; Dihydroxyacetone phosphate; Glycerol 3-phosphate; Hydrogen Ion; LPA(18:0/0:0); NAD; NADH; Oleoyl-CoA; PA(18:0/18:1(9Z)); PG(18:0/18:1(9Z)); PGP(18:0/18:1(9Z)); Phosphate; Pyrophosphate; Stearoyl-CoA; Water

Reactions and transport:
1. NADH + Dihydroxyacetone phosphate + Hydrogen Ion => NAD + Glycerol 3-phosphate; catalysed by Glycerol-3-phosphate dehydrogenase [NAD(+)], cytoplasmic (Gpdh)
2. Stearoyl-CoA + Glycerol 3-phosphate => Coenzyme A + LPA(18:0/0:0); catalysed by BcDNA.GH07066 (mino)
3. LPA(18:0/0:0) + Oleoyl-CoA => Coenzyme A + PA(18:0/18:1(9Z)); catalysed by 1-acyl-sn-glycerol-3-phosphate acyltransferase (Agpat1)
4. Transport: PA(18:0/18:1(9Z)) [Mitochondrial Outer Membrane] => PA(18:0/18:1(9Z)) [Mitochondrial Inner Membrane]
5. Cytidine triphosphate + PA(18:0/18:1(9Z)) => CDP-DG(18:0/18:1(9Z)) + Pyrophosphate; catalysed by Phosphatidate cytidylyltransferase (CdsA-RA); EC 2.7.7.41
6. CDP-DG(18:0/18:1(9Z)) + Glycerol 3-phosphate => Cytidine monophosphate + PGP(18:0/18:1(9Z)); catalysed by CDP-diacylglycerol--glycerol-3-phosphate 3-phosphatidyltransferase (PL D); EC 2.7.8.5
7. Water + PGP(18:0/18:1(9Z)) => PG(18:0/18:1(9Z)) + Phosphate; catalysed by Phosphatidylglycerophosphatase and protein-tyrosine phosphatase 1 (PTPMT1)
8. PG(18:0/18:1(9Z)) + CDP-DG(18:1(9Z)/20:4(8Z,11Z,14Z,17Z)) => Cytidine monophosphate + CL(18:0/18:1(9Z)/18:1(9Z)/20:4(8Z,11Z,14Z,17Z)); catalysed by Probable cardiolipin synthase (CMP-forming) (CLS)

Linked pathways:
Glycolysis via Dihydroxyacetone phosphate